A KEGG organism pathway
Organism: Streptomyces sp. ICC1 (Prokaryotes > Bacteria > Actinomycetota > Streptomyces)
Projected from a reference pathway through KEGG orthologs, so not all of it need apply to this organism.
Only part of this genome's gene assignments is listed here.

Genes:
  DRB96_22060: beta-N-acetylhexosaminidase [K12373; EC 3.2.1.52]

Name of this pathway: Other glycan degradation - Streptomyces sp. ICC1
KEGG pathway stii00511
Class: Metabolism > Glycan biosynthesis and metabolism
